BbigeminaBOND (maureencarey/paradigm): Nucleotide Salvage Pathway
Organism: an organism or community that the file does not name
58 reactions and 27 genes.
The model file names no subsystems; reactions are grouped by the subsystem or pathway that their identifiers have in BiGG, VMH, KEGG or MetaCyc, so a group may be only a fragment of its pathway.

reaction | equation | compartment | EC | gene rule | PMID
Nucleoside-diphosphate kinase (ATP:CDP) | ATP + CDP -> ADP + CTP | cytosol | 2.7.4.6 | BBBOND_0105480-t26_1-p1 or BBBOND_0111260-t26_1-p1 or BBBOND_0309300-t26_1-p1 | -
Ribonucleoside triphosphate reductase  CTP | CTP + Reduced thioredoxin -> DCTP + H2O + Oxidized thioredoxin | cytosol | 1.17.4.2 | BBBOND_0100720-t26_1-p1 or BBBOND_0203880-t26_1-p1 | -
5'-nucleotidase (AMP) | AMP + H2O -> Adenosine + Phosphate | cytosol | 3.1.3.5 | BBBOND_0400360-t26_1-p1 | -
Adenosine kinase | Adenosine + ATP -> ADP + AMP + H+ | cytosol | 2.7.1.20, 2.7.1.74 | BBBOND_0105480-t26_1-p1 or BBBOND_0111260-t26_1-p1 | -
Adenosine deaminase | Adenosine + H2O + H+ -> Inosine + Ammonium | cytosol | 3.5.4.4 | BBBOND_0205440-t26_1-p1 | -
Ribonucleoside-diphosphate reductase (ADP) (glutaredoxin) | ADP + Glutaredoxin (reduced) -> DADP + Glutaredoxin (oxidized) + H2O | cytosol | - | BBBOND_0204220-t26_1-p1 | -
Nucleoside-diphosphate kinase (ATP:dADP) | ATP + DADP -> ADP + DATP | cytosol | 2.7.4.6 | BBBOND_0105480-t26_1-p1 or BBBOND_0111260-t26_1-p1 or BBBOND_0309300-t26_1-p1 | -
Ribonucleoside-diphosphate reductase (GDP) (glutaredoxin) | GDP + Glutaredoxin (reduced) -> DGDP + Glutaredoxin (oxidized) + H2O | cytosol | - | BBBOND_0204220-t26_1-p1 | -
Nucleoside-diphosphate kinase (ATP:dGDP) | ATP + DGDP -> ADP + DGTP | cytosol | 2.7.4.6 | BBBOND_0105480-t26_1-p1 or BBBOND_0111260-t26_1-p1 or BBBOND_0309300-t26_1-p1 | -
Nucleoside triphosphate pyrophosphorylase (dgtp) | DGTP + H2O -> DGMP + H+ + Diphosphate | cytosol | 3.6.1.9, 3.6.1.-, 3.6.1.19 | BBBOND_0302770-t26_1-p1 | -
5'-nucleotidase (dGMP) | DGMP + H2O -> Deoxyguanosine + Phosphate | cytosol | 3.1.3.89, 3.1.3.5 | BBBOND_0400360-t26_1-p1 | -
Deoxyguanylate kinase (dGMP:ATP) | ATP + DGMP -> ADP + DGDP | cytosol | 2.7.4.13, 2.7.4.12, 2.7.4.8 | BBBOND_0103970-t26_1-p1 | -
Ribonucleoside-diphosphate reductase (CDP) | CDP + Reduced thioredoxin -> DCDP + H2O + Oxidized thioredoxin | cytosol | 1.17.4.1 | (BBBOND_0100720-t26_1-p1 and BBBOND_0108310-t26_1-p1 and BBBOND_0405840-t26_1-p1) or (BBBOND_0106620-t26_1-p1 and BBBOND_0108310-t26_1-p1 and BBBOND_0405840-t26_1-p1) or (BBBOND_0106620-t26_1-p1 and BBBOND_0108310-t26_1-p1) or (BBBOND_0106620-t26_1-p1 and BBBOND_0405840-t26_1-p1) or (BBBOND_0108310-t26_1-p1 and BBBOND_0203880-t26_1-p1 and BBBOND_0405840-t26_1-p1) or (BBBOND_0108310-t26_1-p1 and BBBOND_0203880-t26_1-p1) or (BBBOND_0108310-t26_1-p1 and BBBOND_0405840-t26_1-p1) or (BBBOND_0203880-t26_1-p1 and BBBOND_0405840-t26_1-p1) or BBBOND_0106620-t26_1-p1 or BBBOND_0108310-t26_1-p1 or BBBOND_0203880-t26_1-p1 or BBBOND_0405840-t26_1-p1 | -
Nucleoside-diphosphate kinase (ATP:dCDP) | ATP + DCDP -> ADP + DCTP | cytosol | 2.7.4.6 | BBBOND_0105480-t26_1-p1 or BBBOND_0111260-t26_1-p1 or BBBOND_0309300-t26_1-p1 | -
Ribonucleoside-diphosphate reductase (CDP) (glutaredoxin) | CDP + Glutaredoxin (reduced) -> DCDP + Glutaredoxin (oxidized) + H2O | cytosol | - | BBBOND_0204220-t26_1-p1 | -
Ribonucleoside-diphosphate reductase (UDP) (glutaredoxin) | Glutaredoxin (reduced) + UDP -> DUDP + Glutaredoxin (oxidized) + H2O | cytosol | - | BBBOND_0204220-t26_1-p1 | -
Nucleoside-diphosphate kinase (ATP:dUDP) | ATP + DUDP -> ADP + DUTP | cytosol | 2.7.4.6 | BBBOND_0105480-t26_1-p1 or BBBOND_0111260-t26_1-p1 or BBBOND_0309300-t26_1-p1 | -
DUTP diphosphatase | DUTP + H2O -> DUMP + H+ + Diphosphate | cytosol | 3.6.1.23, 3.6.1.9, 3.6.1.- | BBBOND_0302770-t26_1-p1 | -
5'-nucleotidase (dUMP) | DUMP + H2O -> Deoxyuridine + Phosphate | cytosol | 3.1.3.89, 3.1.3.5 | BBBOND_0400360-t26_1-p1 | -
Uridylate kinase (dUMP) | ATP + DUMP -> ADP + DUDP | cytosol | 2.7.4.9, 2.7.4.13, 2.7.4.4 | BBBOND_0307720-t26_1-p1 | -
Thymidylate synthase | DUMP + 5,10-Methylenetetrahydrofolate -> 7,8-Dihydrofolate + DTMP | cytosol | 2.1.1.45 | BBBOND_0200560-t26_1-p1 | -
5'-nucleotidase (dTMP) | DTMP + H2O -> Phosphate + Thymidine | cytosol | 3.1.3.35, 3.1.3.89, 3.1.3.5 | BBBOND_0400360-t26_1-p1 | -
DTMP kinase | ATP + DTMP -> ADP + DTDP | cytosol | 2.7.4.9, 2.7.4.13, 2.7.4.12 | BBBOND_0307720-t26_1-p1 | -
Nucleoside-diphosphate kinase (ATP:dTDP) | ATP + DTDP -> ADP + DTTP | cytosol | 2.7.4.6 | BBBOND_0105480-t26_1-p1 or BBBOND_0111260-t26_1-p1 or BBBOND_0309300-t26_1-p1 | -
Ribonucleoside triphosphate reductase  ATP | ATP + Reduced thioredoxin -> DATP + H2O + Oxidized thioredoxin | cytosol | 1.17.4.2 | BBBOND_0100720-t26_1-p1 or BBBOND_0203880-t26_1-p1 | -
Ribonucleoside triphosphate reductase  GTP | GTP + Reduced thioredoxin -> DGTP + H2O + Oxidized thioredoxin | cytosol | 1.17.4.2 | BBBOND_0100720-t26_1-p1 or BBBOND_0203880-t26_1-p1 | -
Deoxyadenylate kinase | ATP + DAMP -> ADP + DADP | cytosol | 2.7.4.11, 2.7.4.3, 2.7.4.13 | (BBBOND_0105480-t26_1-p1 and BBBOND_0105480-t26_1-p1) or (BBBOND_0111260-t26_1-p1 and BBBOND_0111260-t26_1-p1) or BBBOND_0102600-t26_1-p1 or BBBOND_0102765-t26_1-p1 or BBBOND_0105480-t26_1-p1 or BBBOND_0111260-t26_1-p1 | -
Guanylate cyclase | GTP -> 3',5'-Cyclic GMP + Diphosphate | cytosol | 4.6.1.2, 4.6.1.1 | BBBOND_0301140-t26_1-p1 | -
3',5'-cyclic-nucleotide phosphodiesterase | 3',5'-Cyclic GMP + H2O -> GMP + H+ | cytosol | 3.1.4.35, 3.1.4.17 | BBBOND_0107670-t26_1-p1 | -
Guanylate kinase (GMP:ATP) | ATP + GMP -> ADP + GDP | cytosol | 2.7.4.8 | BBBOND_0103970-t26_1-p1 | -
Nucleoside triphosphate pyrophosphorylase (xtp) | H2O + XTP -> H+ + Diphosphate + Xanthosine 5'-phosphate | cytosol | 3.6.1.66, 3.6.1.- | BBBOND_0302770-t26_1-p1 | -
5'-nucleotidase (XMP) | H2O + Xanthosine 5'-phosphate -> Phosphate + Xanthosine | cytosol | 3.1.3.5 | BBBOND_0400360-t26_1-p1 | -
Adentylate kinase (GTP) | AMP + GTP -> ADP + GDP | cytosol | 2.7.4.10, 2.7.4.4 | BBBOND_0105480-t26_1-p1 or BBBOND_0111260-t26_1-p1 | -
Adenylate cyclase | ATP -> CAMP + Diphosphate | cytosol | 4.6.1.1 | BBBOND_0301140-t26_1-p1 | -
3',5'-cyclic-nucleotide phosphodiesterase | CAMP + H2O -> AMP + H+ | cytosol | 3.1.4.53, 3.1.4.17 | BBBOND_0107670-t26_1-p1 | -
Adenine phosphoribosyltransferase | Adenine + 5-Phospho-alpha-D-ribose 1-diphosphate -> AMP + Diphosphate | cytosol | 2.4.2.7, 2.4.2.8 | BBBOND_0200180-t26_1-p1 or BBBOND_0404010-t26_1-p1 | -
Ap4A synthetase | 2 ATP + H+ -> P1,P4-Bis(5'-adenosyl) tetraphosphate + Diphosphate | cytosol | 2.7.7 | BBBOND_0200990-t26_1-p1 or BBBOND_0211630-t26_1-p1 | -
Ap4A hydrolase | P1,P4-Bis(5'-adenosyl) tetraphosphate + H2O -> 2 ADP + 2 H+ | cytosol | 3.6.1.41 | BBBOND_0404070-t26_1-p1 | -
Cytosine deaminase | Cytosine + H2O + H+ -> Ammonium + Uracil | cytosol | 3.5.4.1 | BBBOND_0301790-t26_1-p1 | -
Nucleoside-diphosphate kinase (ATP:GDP) | ATP + GDP -> ADP + GTP | cytosol | 2.7.4.6 | BBBOND_0105480-t26_1-p1 or BBBOND_0111260-t26_1-p1 or BBBOND_0309300-t26_1-p1 | -
Nucleoside-diphosphate kinase (ATP:UDP) | ATP + UDP -> ADP + UTP | cytosol | 2.7.4.6 | BBBOND_0105480-t26_1-p1 or BBBOND_0111260-t26_1-p1 or BBBOND_0309300-t26_1-p1 | -
Ribonucleoside triphosphate reductase  UTP | Reduced thioredoxin + UTP -> DUTP + H2O + Oxidized thioredoxin | cytosol | 1.17.4.2 | BBBOND_0100720-t26_1-p1 or BBBOND_0203880-t26_1-p1 | -
Nucleoside triphosphate pyrophosphorylase (utp) | H2O + UTP -> H+ + Diphosphate + UMP | cytosol | 3.6.1.8, 3.6.1.9 | BBBOND_0302770-t26_1-p1 | -
5'-nucleotidase (UMP) | H2O + UMP -> Phosphate + Uridine | cytosol | 3.1.3.5 | BBBOND_0400360-t26_1-p1 | -
Nicotinate-nucleotide adenylyltransferase | ATP + H+ + Nicotinate D-ribonucleotide -> Deamino-NAD+ + Diphosphate | cytosol | 2.7.7.1, 2.7.7.18 | BBBOND_0304030-t26_1-p1 | -
5'-nucleotidase (CMP) | CMP + H2O -> Cytidine + Phosphate | cytosol | 3.1.3.91, 3.1.3.5 | BBBOND_0400360-t26_1-p1 | -
5'-nucleotidase (dAMP) | DAMP + H2O -> Deoxyadenosine + Phosphate | cytosol | 3.1.3.89, 3.1.3.5 | BBBOND_0400360-t26_1-p1 | -
Deoxyadenosine deaminase | Deoxyadenosine + H2O + H+ -> Deoxyinosine + Ammonium | cytosol | 3.5.4.4 | BBBOND_0205440-t26_1-p1 | -
Ribonucleoside-diphosphate reductase (GDP) | GDP + Reduced thioredoxin -> DGDP + H2O + Oxidized thioredoxin | cytosol | 1.17.4.1 | (BBBOND_0100720-t26_1-p1 and BBBOND_0108310-t26_1-p1 and BBBOND_0405840-t26_1-p1) or (BBBOND_0106620-t26_1-p1 and BBBOND_0108310-t26_1-p1 and BBBOND_0405840-t26_1-p1) or (BBBOND_0106620-t26_1-p1 and BBBOND_0108310-t26_1-p1) or (BBBOND_0106620-t26_1-p1 and BBBOND_0405840-t26_1-p1) or (BBBOND_0108310-t26_1-p1 and BBBOND_0203880-t26_1-p1 and BBBOND_0405840-t26_1-p1) or (BBBOND_0108310-t26_1-p1 and BBBOND_0203880-t26_1-p1) or (BBBOND_0108310-t26_1-p1 and BBBOND_0405840-t26_1-p1) or (BBBOND_0203880-t26_1-p1 and BBBOND_0405840-t26_1-p1) or BBBOND_0106620-t26_1-p1 or BBBOND_0108310-t26_1-p1 or BBBOND_0203880-t26_1-p1 or BBBOND_0405840-t26_1-p1 | -
Adenylate kinase | AMP + ATP -> 2 ADP | cytosol | 2.7.4.3 | BBBOND_0102600-t26_1-p1 or BBBOND_0102765-t26_1-p1 or BBBOND_0105480-t26_1-p1 or BBBOND_0111260-t26_1-p1 | -
Adentylate kinase (ITP) | AMP + ITP -> ADP + IDP | cytosol | - | BBBOND_0105480-t26_1-p1 or BBBOND_0111260-t26_1-p1 | -
5'-nucleotidase (dCMP) | DCMP + H2O -> Deoxycytidine + Phosphate | cytosol | 3.1.3.89, 3.1.3.5 | BBBOND_0400360-t26_1-p1 | -
Nucleoside triphosphate pyrophosphorylase (gtp) | GTP + H2O -> GMP + H+ + Diphosphate | cytosol | 3.6.1.8, 3.6.1.9, 3.6.1.- | BBBOND_0302770-t26_1-p1 | -
Nucleoside triphosphate pyrophosphorylase (itp) | H2O + ITP -> H+ + IMP + Diphosphate | cytosol | 3.6.1.8, 3.6.1.9, 3.6.1.- | BBBOND_0302770-t26_1-p1 | -
5'-nucleotidase (IMP) | H2O + IMP -> Inosine + Phosphate | cytosol | 3.1.3.99, 3.1.3.5 | BBBOND_0400360-t26_1-p1 | -
Ribonucleoside-diphosphate reductase (ADP) | ADP + Reduced thioredoxin -> DADP + H2O + Oxidized thioredoxin | cytosol | 1.17.4.1 | (BBBOND_0100720-t26_1-p1 and BBBOND_0108310-t26_1-p1 and BBBOND_0405840-t26_1-p1) or (BBBOND_0106620-t26_1-p1 and BBBOND_0108310-t26_1-p1 and BBBOND_0405840-t26_1-p1) or (BBBOND_0106620-t26_1-p1 and BBBOND_0108310-t26_1-p1) or (BBBOND_0106620-t26_1-p1 and BBBOND_0405840-t26_1-p1) or (BBBOND_0108310-t26_1-p1 and BBBOND_0203880-t26_1-p1 and BBBOND_0405840-t26_1-p1) or (BBBOND_0108310-t26_1-p1 and BBBOND_0203880-t26_1-p1) or (BBBOND_0108310-t26_1-p1 and BBBOND_0405840-t26_1-p1) or (BBBOND_0203880-t26_1-p1 and BBBOND_0405840-t26_1-p1) or BBBOND_0106620-t26_1-p1 or BBBOND_0108310-t26_1-p1 or BBBOND_0203880-t26_1-p1 or BBBOND_0405840-t26_1-p1 | -
Ribonucleoside-diphosphate reductase (UDP) | Reduced thioredoxin + UDP -> DUDP + H2O + Oxidized thioredoxin | cytosol | 1.17.4.1 | (BBBOND_0100720-t26_1-p1 and BBBOND_0108310-t26_1-p1 and BBBOND_0405840-t26_1-p1) or (BBBOND_0106620-t26_1-p1 and BBBOND_0108310-t26_1-p1 and BBBOND_0405840-t26_1-p1) or (BBBOND_0106620-t26_1-p1 and BBBOND_0108310-t26_1-p1) or (BBBOND_0106620-t26_1-p1 and BBBOND_0405840-t26_1-p1) or (BBBOND_0108310-t26_1-p1 and BBBOND_0203880-t26_1-p1 and BBBOND_0405840-t26_1-p1) or (BBBOND_0108310-t26_1-p1 and BBBOND_0203880-t26_1-p1) or (BBBOND_0108310-t26_1-p1 and BBBOND_0405840-t26_1-p1) or (BBBOND_0203880-t26_1-p1 and BBBOND_0405840-t26_1-p1) or BBBOND_0106620-t26_1-p1 or BBBOND_0108310-t26_1-p1 or BBBOND_0203880-t26_1-p1 or BBBOND_0405840-t26_1-p1 | -
Pyruvate kinase(3) | GDP + H+ + Phosphoenolpyruvate -> GTP + Pyruvate | cytosol | 2.7.1.40 | BBBOND_0307100-t26_1-p1 | -

Genes: BBBOND_0105480-t26_1-p1, BBBOND_0111260-t26_1-p1, BBBOND_0302770-t26_1-p1, BBBOND_0309300-t26_1-p1, BBBOND_0400360-t26_1-p1, BBBOND_0204220-t26_1-p1, BBBOND_0100720-t26_1-p1, BBBOND_0108310-t26_1-p1, BBBOND_0405840-t26_1-p1, BBBOND_0106620-t26_1-p1, BBBOND_0203880-t26_1-p1, BBBOND_0102600-t26_1-p1, BBBOND_0102765-t26_1-p1, BBBOND_0103970-t26_1-p1, BBBOND_0301140-t26_1-p1, BBBOND_0200180-t26_1-p1, BBBOND_0404010-t26_1-p1, BBBOND_0200990-t26_1-p1, BBBOND_0211630-t26_1-p1, BBBOND_0301790-t26_1-p1, BBBOND_0307720-t26_1-p1, BBBOND_0304030-t26_1-p1, BBBOND_0107670-t26_1-p1, BBBOND_0205440-t26_1-p1, BBBOND_0404070-t26_1-p1, BBBOND_0200560-t26_1-p1, BBBOND_0307100-t26_1-p1